AGORA2 Lactobacillus gasseri 202 4: Vitamin B2 metabolism
Organism: Lactobacillus gasseri 202 4
8 reactions and 14 genes.
Reactions are grouped by the subsystem they have in other AGORA2 strains.

1. Ferroxidase (FERO), EC 1.16.3.1
   4 Fe2+ + 4 proton + O2 → 4 Fe3+ + 2 Water  (cytoplasm)
   Genes: HMPREF0890_RS06875 or HMPREF0890_RS08765
   MetaNetX MNXR2250

2. GTP diphosphokinase (GTPDPK), EC 2.7.6.5
   ATP + GTP → AMP + Guanosine 3-diphosphate 5-triphosphate + proton  (cytoplasm)
   Genes: HMPREF0890_RS00920 or HMPREF0890_RS08395 or WP_003652910.1 or WP_003646968.1 or WP_003650415.1 or HMPREF0890_RS05265
   MetaNetX MNXR69192

3. 5-Nucleotidase (dTMP) (NTD5_a), EC 3.1.3.35, 3.1.3.5, 3.1.3.89
   Water + NMN → hydrogenphosphate + N-Ribosylnicotinamide  (cytoplasm)
   Genes: HMPREF0890_RS07375
   MetaNetX MNXR15016

4. riboflavin synthase (RBFSa), EC 2.5.1.9
   4-(1-D-Ribitylamino)-5-aminouracil + 3,4-dihydroxy-2-butanone 4-phosphate → 6,7-Dimethyl-8-(1-D-ribityl)lumazine + 2 Water + hydrogenphosphate  (cytoplasm)
   Genes: 630527.3.1733_8.peg
   MetaNetX MNXR82301

5. Acid Phosphatase (FMN) (ACP1_FMN_), EC 3.1.3.2
   FMN + Water → hydrogenphosphate + Riboflavin  (cytoplasm)
   Genes: WP_003646945.1
   MetaNetX MNXR68280

6. Riboflavin Kinase (RBFK), EC 2.7.1.26
   ATP + Riboflavin → ADP + FMN + proton  (cytoplasm)
   Genes: 630527.3.129_17_19.peg
   KEGG R00549; MetaNetX MNXR103429

7. FMN Adenylyltransferase (FMNAT), EC 2.7.7.2
   ATP + FMN + proton → Flavin adenine dinucleotide oxidized + Diphosphate  (cytoplasm)
   Genes: 630527.3.129_17_19.peg
   Rhea 17240; KEGG R00161; MetaNetX MNXR95501

8. FMN reductase (FMNRx), EC 1.5.1.29
   FMN + proton + Nicotinamide adenine dinucleotide - reduced → Reduced FMN + Nicotinamide adenine dinucleotide  (cytoplasm)
   Genes: WP_003652143.1 or WP_003649936.1
   MetaNetX MNXR69003